One subsystem of bin.8.strict (franciscozorrilla/metaGEM), a genome-scale metabolic model of an organism or community that the file does not name: 3 reactions and 3 genes.
The model file names no subsystems; reactions are grouped by the subsystem or pathway that their identifiers have in BiGG, VMH, KEGG or MetaCyc, so a group may be only a fragment of its pathway.

1. Lacaldehyde reductase (R-propane-1,2-diol forming), EC 1.1.1.77
   H+ + D-Lactaldehyde + NADH <-> (R)-Propane-1,2-diol + NAD+  (cytosol)
   Genes: NODE_24_length_30131_cov_8_026134

2. Methylglyoxal synthase, EC 4.2.3.3
   Dihydroxyacetone phosphate -> Methylglyoxal + Phosphate  (cytosol)
   Genes: none (spontaneous)

3. Aldose reductase (methylglyoxal), EC 1.1.1.-
   H+ + Methylglyoxal + NADPH -> Acetol + NADP+  (cytosol)
   Genes: NODE_32_length_25410_cov_5_146441 or NODE_93_length_3773_cov_7_001076

Subsystem: Methylglyoxal Metabolism